GCA_001025215.1 (dienerlab/2026_strain_course): threo-tetrahydrobiopterin biosynthesis
Organism: an organism or community that the file does not name
5 reactions and 1 gene.

1. GTP 7,8-8,9-dihydrolase (rxn00299_c0), EC 3.5.4.16
   H2O + GTP → 2 H+ + Formate + 7,8-Dihydroneopterin 3'-triphosphate  (cytosol)
   Genes: AP012330_1_426

2. formamidopyrimidine nucleoside triphosphate amidohydrolase (rxn03419_c0), EC 3.5.4.16
   H2O + Formamidopyrimidine nucleoside triphosphate ⇌ H+ + Formate + 2,5-Diaminopyrimidine nucleoside triphosphate  (cytosol)
   Genes: AP012330_1_426

3. 2,5-Diaminopyrimidine nucleoside triphosphate mutase (rxn03421_c0), EC 3.5.4.16
   2,5-Diaminopyrimidine nucleoside triphosphate ⇌ 2,5-Diamino-6-(5'-triphosphoryl-3',4'-trihydroxy-2'-oxopentyl)- amino-4-oxopyrimidine  (cytosol)
   Genes: AP012330_1_426

4. 2-Amino-4-hydroxy-6-(erythro-1,2,3-trihydroxypropyl) dihydropteridine triphosphate hydrolase (rxn03174_c0), EC 3.5.4.16
   2,5-Diamino-6-(5'-triphosphoryl-3',4'-trihydroxy-2'-oxopentyl)- amino-4-oxopyrimidine → H2O + 7,8-Dihydroneopterin 3'-triphosphate  (cytosol)
   Genes: AP012330_1_426

5. GTP 8,9-hydrolase (rxn00302_c0), EC 3.5.4.16
   H2O + GTP → H+ + Formamidopyrimidine nucleoside triphosphate  (cytosol)
   Genes: AP012330_1_426